2775506928_genes (wtscott31/megasphaera-mjr8396c-gem): UTP and CTP dephosphorylation I
Organism: an organism or community that the file does not name
4 reactions and 6 genes.

1. ATP phosphohydrolase (protein-secreting) (rxn00062_c0), EC 7.1.2.2
   H2O + ATP => Phosphate + H+ + ADP  (cytosol)
   Genes: 2776382210 or 2776381581 or 2776382163 or 2776383005
   KEGG R00086; MetaNetX MNXR96131

2. UTP:ammonia ligase(ADP-forming) (rxn00410_c0), EC 6.3.4.2
   NH3 + ATP + UTP => Phosphate + 2 H+ + ADP + CTP  (cytosol)
   Genes: 2776381538
   KEGG R00571; MetaNetX MNXR96944

3. UTP:L-glutamine amido-ligase (ADP-forming) (rxn00412_c0), EC 6.3.4.2
   H2O + ATP + L-Glutamine + UTP => Phosphate + 2 H+ + ADP + L-Glutamate + CTP  (cytosol)
   Genes: 2776381538
   KEGG R00573; MetaNetX MNXR96945

4. dCDP nucleotidohydrolase (rxn01221_c0), EC 3.6.1.9, 3.6.1.12, 3.6.1.65
   H2O + dCDP => Phosphate + 2 H+ + dCMP  (cytosol)
   Genes: 2776383131
   KEGG R01667; MetaNetX MNXR101930